Organism: Homo sapiens
Category: Metabolite Pathway / Metabolic

## Description
A triglyceride (TG, triacylglycerol, TAG, or triacylglyceride) is an ester derived from glycerol and three fatty acids. Triglycerides are the main constituents of body fat in humans and other animals, as well as vegetable fat. They are also present in the blood to enable the bidirectional transference of adipose fat and blood glucose from the liver, and are a major component of human skin oils. (Wikipedia) De novo biosynthesis of triglycerides is also known as the phosphatidic acid pathway, and it is mainly associated with the liver and adipose tissue. All membrane-localized enzymes are coloured dark green in the image. First, dihydroxyacetone phosphate (or glycerone phosphate) from glycolysis is used by the cytosolic enzyme glycerol-3-phosphate dehydrogenase [NAD(+)] to synthesize sn-glycerol 3-phosphate. Second, the mitochondrial outer membrane enzyme glycerol-3-phosphate acyltransferase esterifies an acyl-group to the sn-1 position of sn-glycerol 3-phosphate to form 1-acyl-sn-glycerol 3-phosphate (lysophosphatidic acid or LPA). The next three steps are localized to the endoplasmic reticulum membrane. The enzyme 1-acyl-sn-glycerol-3-phosphate acyltransferase converts LPA into phosphatidic acid (1,2-diacyl-sn-glycerol 3-phosphate) by esterifying an acyl-group to the sn-2 position of the glycerol backbone. Next, magnesium-dependent phosphatidate phosphatase catalyzes the conversion of phosphatidic acid into diacylglycerol. Last, the enzyme diacylglycerol O-acyltransferase synthesizes triacylglycerol from diacylglycerol and a fatty acyl-CoA.

## Steps
1. NADH + Dihydroxyacetone phosphate + Hydrogen Ion => NAD + Glycerol 3-phosphate; catalysed by Glycerol-3-phosphate dehydrogenase [NAD(+)], cytoplasmic (GPD1)
2. Pentadecanoyl-CoA + Glycerol 3-phosphate => Coenzyme A + LPA(15:0/0:0); catalysed by Glycerol-3-phosphate acyltransferase 1, mitochondrial (GPAM)
3. LPA(15:0/0:0) + Tetradecanoyl-CoA => Coenzyme A + PA(15:0/14:0); catalysed by 1-acyl-sn-glycerol-3-phosphate acyltransferase alpha (AGPAT1)
4. Water + PA(15:0/14:0) => DG(15:0/14:0/0:0) + Phosphate; catalysed by Phosphatidate phosphatase LPIN1 (LPIN1)
5. Tetracosanoyl-CoA + DG(15:0/14:0/0:0) => Coenzyme A + TG(15:0/14:0/24:0); catalysed by Diacylglycerol O-acyltransferase 1 (DGAT1)

## Linked pathways
Glycolysis via Dihydroxyacetone phosphate

## Proteins
Glycerol-3-phosphate acyltransferase 1, mitochondrial (GPAM, Q9HCL2); Glycerol-3-phosphate dehydrogenase [NAD(+)], cytoplasmic (GPD1, P21695); 1-acyl-sn-glycerol-3-phosphate acyltransferase alpha (AGPAT1, Q99943); Diacylglycerol O-acyltransferase 1 (DGAT1, O75907); Phosphatidate phosphatase LPIN1 (LPIN1, Q14693)

## Metabolites
Coenzyme A; DG(15:0/14:0/0:0); Dihydroxyacetone phosphate; Glycerol 3-phosphate; Hydrogen Ion; LPA(15:0/0:0); NAD; NADH; PA(15:0/14:0); Pentadecanoyl-CoA; Phosphate; TG(15:0/14:0/24:0); Tetracosanoyl-CoA; Tetradecanoyl-CoA; Water

## References
PMID 18238778, PMID 21873652, PMID 16214399, PMID 8944226, PMID 24549054, PMID 7772607, PMID 14702039, PMID 17974005

Pathway: De Novo Triacylglycerol Biosynthesis TG(15:0/14:0/24:0) (SMP0016928, PW017803)